One subsystem of 51123.0 (lanl/friendlyNets), a genome-scale metabolic model of [Eubacterium] saphenum: 12 reactions and 20 genes.
The model file names no subsystems; reactions are grouped by the subsystem or pathway that their identifiers have in BiGG, VMH, KEGG or MetaCyc, so a group may be only a fragment of its pathway.

1. Carbon-dioxide:ammonia ligase (ADP-forming,carbamate-phosphorylating), EC 6.3.4.16, 6.3.4.16-
   H2O + 2 ATP + CO2 + NH3 -> Carbamoylphosphate + 2 ADP + Phosphate + 3 H+  (cytosol)
   Genes: MCI7759719.1

2. L-Aspartic acid:oxygen oxidoreductase (deaminating), EC 1.4.3.16, 1.4.3.2
   O2 + H2O + L-Aspartate -> H2O2 + Oxaloacetate + NH3  (cytosol)
   Genes: MCI7758956.1

3. L-Aspartate:2-oxoglutarate aminotransferase, EC 2.6.1.1
   2-Oxoglutarate + L-Aspartate <-> L-Glutamate + Oxaloacetate  (cytosol)
   Genes: MCI7758426.1 or MCI7760150.1 or MCI7759059.1

4. L-glutamine:D-fructose-6-phosphate isomerase (deaminating), EC 2.6.1.16
   L-Glutamine + D-fructose-6-phosphate <-> L-Glutamate + D-Glucosamine phosphate  (cytosol)
   Genes: MCI7759260.1

5. L-Glutamate:ammonia ligase (ADP-forming), EC 6.3.1.2
   ATP + NH3 + L-Glutamate -> ADP + Phosphate + L-Glutamine + H+  (cytosol)
   Genes: MCI7759285.1

6. L-aspartate:L-glutamine amido-ligase (AMP-forming), EC 6.3.5.4
   L-Glutamine + H2O + ATP + L-Aspartate -> L-Asparagine + PPi + AMP + L-Glutamate + 2 H+  (cytosol)
   Genes: MCI7758513.1 or MCI7758510.1

7. L-Glutamate:NADP+ oxidoreductase (deaminating), EC 1.4.1.3, 1.4.1.4
   H2O + NADP + L-Glutamate <-> NADPH + NH3 + 2-Oxoglutarate + H+  (cytosol)
   Genes: MCI7760343.1 or MCI7758637.1 or MCI7758907.1

8. L-Glutamate:NADP+ oxidoreductase (transaminating), EC 1.4.1.13
   NADP + 2 L-Glutamate <-> NADPH + 2-Oxoglutarate + L-Glutamine + H+  (cytosol)
   Genes: MCI7760343.1 or MCI7758637.1

9. L-Glutamine amidohydrolase, EC 3.5.1.2, 3.5.1.38, 6.3.5.4
   H2O + L-Glutamine -> NH3 + L-Glutamate  (cytosol)
   Genes: MCI7758667.1 or MCI7758451.1 or MCI7759548.1 or MCI7758450.1 or MCI7760065.1

10. L-Asparagine amidohydrolase, EC 3.5.1.1, 3.5.1.38
   H2O + L-Asparagine -> NH3 + L-Aspartate  (cytosol)
   Genes: MCI7760296.1

11. L-Citrulline:L-aspartate ligase (AMP-forming), EC 6.3.4.5
   Citrulline + ATP + L-Aspartate -> PPi + AMP + 2 H+ + L-Argininosuccinate  (cytosol)
   Genes: MCI7759749.1

12. 2-(Nomega-L-arginino)succinate arginine-lyase (fumarate-forming), EC 4.3.2.1
   L-Argininosuccinate <-> L-Arginine + Fumarate  (cytosol)
   Genes: MCI7759750.1

Genes: MCI7758956.1, MCI7758513.1, MCI7758510.1, MCI7759750.1, MCI7759260.1, MCI7759285.1, MCI7759719.1, MCI7758667.1, MCI7758451.1, MCI7759548.1, MCI7758450.1, MCI7760065.1, MCI7760343.1, MCI7758637.1, MCI7758907.1, MCI7758426.1, MCI7760150.1, MCI7759059.1, MCI7759749.1, MCI7760296.1

Subsystem: Alanine, aspartate and glutamate metabolism